One subsystem of AGORA2 Helicobacter pylori GAM114Ai, a genome-scale metabolic model of Helicobacter pylori GAM114Ai, version 2.01: 11 reactions and 6 genes.
Reactions are grouped by the subsystem they have in other AGORA2 strains.

- 2-Deoxy-5-hydroxymethylcytidine-5-diphosphate + ATP ⇌ 2-Deoxy-5-hydroxymethylcytidine-5-triphosphate + ADP in the cytoplasm. ATP:2-deoxy-5-hydroxymethylcytidine-5-diphosphate phosphotransferase, encoded by WP_001930531.1.
- dUTP + H2O → dUMP + H+ + Diphosphate in the cytoplasm. DUTP Diphosphatase (EC 3.6.1.-, 3.6.1.23, 3.6.1.9), encoded by HMPREF1396_RS06975.
- dUMP + H2O → Deoxyuridine + phosphate in the cytoplasm. 5-Nucleotidase (dUMP) (EC 3.1.3.5, 3.1.3.89), encoded by WP_001931079.1 or HMPREF1396_RS10155.
- H2O + UMP → phosphate + Uridine in the cytoplasm. 5-Nucleotidase (UMP) (EC 3.1.3.5), encoded by WP_001931079.1.
- dCMP + H2O → Deoxycytidine + phosphate in the cytoplasm. 5-Nucleotidase (dCMP) (EC 3.1.3.5, 3.1.3.89), encoded by WP_001931079.1.
- Deoxycytidine + H2O + H+ → Deoxyuridine + Ammonium in the cytoplasm. Deoxycytidine Deaminase (EC 3.5.4.5), encoded by HMPREF1396_RS03430.
- CMP + H2O → Cytidine + phosphate in the cytoplasm. 5-Nucleotidase (CMP) (EC 3.1.3.5, 3.1.3.91), encoded by WP_001931079.1.
- Cytidine + H2O + H+ → Ammonium + Uridine in the cytoplasm. Cytidine Deaminase (EC 3.5.4.5), encoded by HMPREF1396_RS03430.
- dTMP + H2O → phosphate + Thymidine in the cytoplasm. 5-Nucleotidase (dTMP) (EC 3.1.3.35, 3.1.3.5, 3.1.3.89), encoded by WP_001931079.1.
- 5,6-dihydrouracil + NAD+ → H+ + NADH + uracil in the cytoplasm. 5, 6-Dihydrouracil:NAD+ Oxidoreductase (EC 1.3.1.1), encoded by WP_001930928.1.
- H+ + NADH + Thymine → 5,6-dihydrothymine + NAD+ in the cytoplasm. 5, 6-Dihydrothymine:NAD+ Oxidoreductase (EC 1.3.1.1), encoded by WP_001930928.1.

Genes: WP_001930531.1, HMPREF1396_RS03430, HMPREF1396_RS06975, WP_001931079.1, HMPREF1396_RS10155, WP_001930928.1

Subsystem: Pyrimidine catabolism